Glyoxylate and dicarboxylate metabolism - Endosymbiont of Acanthamoeba sp. UWC8
KEGG pathway eaa00630
Organism: Endosymbiont of Acanthamoeba sp. UWC8 (Prokaryotes > Bacteria > Alphaproteobacteria > unclassified Holosporaceae)
Derived from the reference map by orthology, which does not show that the pathway is active here.
Class: Metabolism > Carbohydrate metabolism

Glyoxylate cycle (module M00012, partly present):
1) Acetyl-CoA + Oxaloacetate <=> Citrate. Citrate + CoA <=> Acetyl-CoA + H2O + Oxaloacetate (R00351, EC 2.3.3.1). Catalysed by citrate synthase: I862_05030.
2) Citrate <=> cis-Aconitate. Citrate <=> cis-Aconitate + H2O (R01325, EC 4.2.1.3). Catalysed by aconitate hydratase A / 2-methylisocitrate dehydratase: I862_01050.
3) cis-Aconitate <=> Isocitrate. Isocitrate <=> cis-Aconitate + H2O (R01900, EC 4.2.1.3). Catalysed by aconitate hydratase A / 2-methylisocitrate dehydratase: I862_01050.
4) Isocitrate => Glyoxylate. Reaction R00479. No gene is listed for this step.
5) Acetyl-CoA + Glyoxylate => (S)-Malate. Reaction R00472 or R00473 then R10612. No gene is listed for this step.
6) (S)-Malate <=> Oxaloacetate. (S)-Malate + NAD+ <=> Oxaloacetate + NADH + H+ (R00342, EC 1.1.1.37). Catalysed by malate dehydrogenase: I862_00315.

Further reactions:
- Acetyl-CoA => Acetoacetyl-CoA. 2 Acetyl-CoA <=> CoA + Acetoacetyl-CoA (R00238, EC 2.3.1.9). Catalysed by acetyl-CoA C-acetyltransferase: I862_06985.
- Acetoacetyl-CoA => (R)-3-Hydroxybutanoyl-CoA. (R)-3-Hydroxybutanoyl-CoA + NADP+ <=> Acetoacetyl-CoA + NADPH + H+ (R01977, EC 1.1.1.36). Catalysed by acetoacetyl-CoA reductase: I862_06990.
- Propanoyl-CoA => (S)-Methylmalonyl-CoA. ATP + Propanoyl-CoA + HCO3- <=> ADP + Orthophosphate + (S)-Methylmalonyl-CoA (R01859, EC 6.4.1.3). Catalysed by propionyl-CoA carboxylase alpha subunit: I862_00410; propionyl-CoA carboxylase beta subunit: I862_00615.
- 2-Phosphoglycolate => Glycolate. 2-Phosphoglycolate + H2O <=> Glycolate + Orthophosphate (R01334, EC 3.1.3.18). Catalysed by phosphoglycolate phosphatase: I862_00590.
- Glycine => L-Serine. 5,10-Methylenetetrahydrofolate + Glycine + H2O <=> Tetrahydrofolate + L-Serine (R00945, EC 2.1.2.1). Catalysed by glycine hydroxymethyltransferase: I862_05945.
- Glycine => Ammonia. Glycine + Tetrahydrofolate + NAD+ <=> 5,10-Methylenetetrahydrofolate + Ammonia + CO2 + NADH + H+ (R01221, EC 1.4.1.27). Catalysed by dihydrolipoyl dehydrogenase: I862_00755, I862_05115.
- L-Glutamate => L-Glutamine. ATP + L-Glutamate + Ammonia <=> ADP + Orthophosphate + L-Glutamine (R00253, EC 6.3.1.2). Catalysed by glutamine synthetase: I862_01885, I862_06800.
